# Biosynthesis of nucleotide sugars - Peterkaempfera podocarpi
KEGG pathway ppod01250
Organism: Peterkaempfera podocarpi (Prokaryotes > Bacteria > Actinomycetota > Peterkaempfera)
Genes are placed on KEGG's reference pathway by orthology. The organism may not use every step.
Only part of this genome's gene assignments is listed here.
Class: Pathway map

UDP-Glc biosynthesis, Glc => UDP-Glc (module M00549, complete in this genome)
(1) alpha-D-Glucose => alpha-D-Glucose 6-phosphate. Polyphosphate + alpha-D-Glucose <=> Polyphosphate + alpha-D-Glucose 6-phosphate (R02189, EC 2.7.1.63). Catalysed by polyphosphate glucokinase: ppgK (AB0761_15595).
(2) alpha-D-Glucose 6-phosphate => D-Glucose 1-phosphate. D-Glucose 1-phosphate <=> alpha-D-Glucose 6-phosphate (R00959, EC 5.4.2.2). Catalysed by phosphoglucomutase: pgm (AB0761_08910).
(3) D-Glucose 1-phosphate => UDP-glucose. UTP + D-Glucose 1-phosphate <=> Diphosphate + UDP-glucose (R00289, EC 2.7.7.9). Catalysed by UTP--glucose-1-phosphate uridylyltransferase: AB0761_16405.

UDP-GlcNAc biosynthesis, prokaryotes, Fru-6P => UDP-GlcNAc (module M00909, complete in this genome)
(1) D-Fructose 6-phosphate => D-Glucosamine 6-phosphate. Reaction R00768.
(2) D-Glucosamine 6-phosphate => alpha-D-Glucosamine 1-phosphate. alpha-D-Glucosamine 1-phosphate <=> D-Glucosamine 6-phosphate (R02060, EC 5.4.2.10). Catalysed by phosphoglucosamine mutase: glmM (AB0761_22280).
(3) alpha-D-Glucosamine 1-phosphate => N-Acetyl-alpha-D-glucosamine 1-phosphate. Acetyl-CoA + alpha-D-Glucosamine 1-phosphate <=> CoA + N-Acetyl-alpha-D-glucosamine 1-phosphate (R05332, EC 2.3.1.157). Catalysed by bifunctional UDP-N-acetylglucosamine pyrophosphorylase / glucosamine-1-phosphate N-acetyltransferase: glmU (AB0761_16145).
(4) N-Acetyl-alpha-D-glucosamine 1-phosphate => UDP-N-acetyl-alpha-D-glucosamine. UTP + N-Acetyl-alpha-D-glucosamine 1-phosphate <=> Diphosphate + UDP-N-acetyl-alpha-D-glucosamine (R00416, EC 2.7.7.23). Catalysed by bifunctional UDP-N-acetylglucosamine pyrophosphorylase / glucosamine-1-phosphate N-acetyltransferase: glmU.

UDP-Gal biosynthesis, Gal => UDP-Gal (module M00554, complete in this genome)
(1) alpha-D-Galactose => alpha-D-Galactose 1-phosphate. ATP + alpha-D-Galactose <=> ADP + alpha-D-Galactose 1-phosphate (R01092, EC 2.7.1.6). Catalysed by galactokinase: galK (AB0761_16200).
(2) alpha-D-Galactose 1-phosphate => UDP-alpha-D-galactose. UDP-glucose + alpha-D-Galactose 1-phosphate <=> D-Glucose 1-phosphate + UDP-alpha-D-galactose (R00955, EC 2.7.7.12). Catalysed by UDPglucose--hexose-1-phosphate uridylyltransferase: galT (AB0761_16210).

Further reactions
  dTDP-glucose => dTDP-4-oxo-6-deoxy-D-glucose. dTDP-glucose <=> dTDP-4-oxo-6-deoxy-D-glucose + H2O (R06513, EC 4.2.1.46). Catalysed by dTDP-glucose 4,6-dehydratase: rfbB (AB0761_26960).
  D-Mannose 6-phosphate <=> D-Mannose 1-phosphate (R01818, EC 5.4.2.8). Catalysed by phosphomannomutase: AB0761_22980, AB0761_23345.
  UDP-N-acetyl-alpha-D-glucosamine <=> UDP-N-acetyl-D-mannosamine (R00420, EC 5.1.3.14). Catalysed by UDP-N-acetylglucosamine 2-epimerase (non-hydrolysing): wecB (AB0761_12915).
  D-Glucose 1-phosphate => ADP-glucose. ATP + D-Glucose 1-phosphate <=> Diphosphate + ADP-glucose (R00948, EC 2.7.7.27). Catalysed by glucose-1-phosphate adenylyltransferase: glgC (AB0761_08900).
  dTDP-6-deoxy-beta-L-talose <=> dTDP-L-rhamnose (R10279, EC 5.1.3.25). Catalysed by dTDP-L-rhamnose 4-epimerase: AB0761_35330.
  alpha-D-Glucose 6-phosphate <=> D-Fructose 6-phosphate (R13199, EC 5.3.1.9). Catalysed by glucose-6-phosphate isomerase: pgi (AB0761_11720).

Modules complete in this genome
  UDP-Glc biosynthesis, Glc => UDP-Glc (M00549)
  UDP-Gal biosynthesis, Gal => UDP-Gal (M00554)
  UDP-GlcNAc biosynthesis, prokaryotes, Fru-6P => UDP-GlcNAc (M00909)
  UDP-MurNAc biosynthesis, Fru-6P => UDP-MurNAc (M00995)
